Path2Models BMID000000140273: Reactions with no subsystem
Organism: Bacillus amyloliquefaciens TA208
24 reactions and 47 genes.

reaction | equation | compartment | EC | gene rule | PMID
MNXR56677_i: succinate:acceptor oxidoreductase | AH2 + fumarate(2-) ⇌ succinate(2-) + an oxidized electron acceptor | intracellular | 1.3.99.1 | BAMTA208_13965 or BAMTA208_13970 or BAMTA208_13975 | -
MNXR15065_i: R02508 | H(+) + succinate(2-) + cystathionine ⇌ L-cysteine zwitterion + O-succinyl-L-homoserinate(1-) | intracellular | 2.5.1.48 | BAMTA208_11630 | -
MNXR15807_i: O3-acetyl-L-serine:thiosulfate 2-amino-2-carboxyethyltransferase (reducing, L-cysteine-forming) | H(+) + thioredoxin + trioxidosulfanidosulfate(1-) + O-acetyl-L-serine zwitterion ⇌ thioredoxin disulfide + acetate + L-cysteine zwitterion + HSO(3)(-) | intracellular | 2.5.1.47, 2.5.1.49, 4.2.99.8 | BAMTA208_00370 or BAMTA208_13375 or BAMTA208_14735 | -
MNXR1171_i: citrate oxaloacetate-lyase (forming acetate from the pro-S carboxymethyl group of citrate) | citrate ⇌ acetate + oxaloacetate | intracellular | 4.1.3.6 | BAMTA208_04415 or BAMTA208_12375 or BAMTA208_14315 | -
MNXR4427_i: methanol:hydrogen-peroxide oxidoreductase | 2 H2O + formaldehyde ⇌ methanol + hydrogen peroxide | intracellular | 1.11.1.21, 1.11.1.6, 1.11.1.7 | BAMTA208_04090 or BAMTA208_19600 or BAMTA208_19730 | -
MNXR14767_i: Cystathionine L-homocysteine-lyase (deaminating) | H2O + cystathionine ⇌ homocysteine zwitterion + NH4(+) + pyruvate | intracellular | 4.4.1.8 | BAMTA208_11625 or BAMTA208_13370 or BAMTA208_15625 | -
MNXR56370_i: 2-Acetolactate pyruvate-lyase (carboxylating) | pyruvate + 2-Hydroxyethyl-ThPP ⇌ H(+) + 2-acetyllactate + Thiamine diphosphate | intracellular | 2.2.1.6 | BAMTA208_13895 or BAMTA208_13900 or BAMTA208_18240 | -
MNXR4132_i: pyruvate:NAD+ 2-oxidoreductase (CoA-acetylating) | CoA + pyruvate + NAD(+) ⇌ NADH(2-) + CO(2) + acetyl-CoA(4-) | intracellular | 1.2.1.-, 1.2.1.51, 1.2.4.1, 1.8.1.4, 2.3.1.12 | BAMTA208_03745 or BAMTA208_03750 or BAMTA208_03755 or BAMTA208_03760 or BAMTA208_09840 or BAMTA208_09845 or BAMTA208_09850 or BAMTA208_09855 or BAMTA208_12335 | -
MNXR48676_i: Acetyl-CoA:carbon-dioxide ligase (ADP-forming) | acetyl-CoA(4-) + Carboxybiotin-carboxyl-carrier protein ⇌ malonyl-CoA(5-) + Holo-[carboxylase] | intracellular | 6.4.1.2 | BAMTA208_07845 or BAMTA208_07850 or BAMTA208_12520 or BAMTA208_12525 or BAMTA208_14350 or BAMTA208_14355 | -
MNXR48675_i: biotin-carboxyl-carrier-protein:carbon-dioxide ligase (ADP-forming) | ATP + bicarbonate + Holo-[carboxylase] ⇌ Carboxybiotin-carboxyl-carrier protein + ADP + phosphate | intracellular | 6.3.4.14 | BAMTA208_07845 or BAMTA208_12520 or BAMTA208_07850 or BAMTA208_12525 or BAMTA208_14350 or BAMTA208_14355 | -
R10219_i: Tetrahydrosarcinapterin + Acetyl-CoA <=> 5-Methyl-H4SPT + CoA + CO | 5,6,7,8-tetrahydrosarcinapterin + acetyl-CoA(4-) ⇌ 5-methyltetrahydrosarcinapterin(4-) + CoA + carbon monoxide(1+) | intracellular | 2.3.1.- | BAMTA208_20160 | -
MNXR48459_i: 3-methyl-2-oxobutanoate:[dihydrolipoyllysine-residue (2-methylpropanoyl)transferase] lipoyllysine 2-oxidoreductase (decarboxylating, acceptor-2-methylpropanoylating) | H(+) + 3-methyl-2-oxobutanoate + Enzyme N6-(lipoyl)lysine ⇌ CO(2) + [Dihydrolipoyllysine-residue (2-methylpropanoyl)transferase] S-(2-methylpropanoyl)dihydrolipoyllysine | intracellular | 1.2.4.4 | BAMTA208_12325 or BAMTA208_12330 | -
MNXR48658_i: (S)-3-Methyl-2-oxopentanoate:[dihydrolipoyllysine-residue (2-methylpropanoyl)transferase] lipoyllysine 2-oxidoreductase (decarboxylating, acceptor-2-methylpropanoylating) | H(+) + (S)-3-methyl-2-oxovalerate + Enzyme N6-(lipoyl)lysine ⇌ CO(2) + [Dihydrolipoyllysine-residue (2-methylpropanoyl)transferase] S-(2-methylbutanoyl)dihydrolipoyllysine | intracellular | 1.2.4.4 | BAMTA208_12325 or BAMTA208_12330 | -
MNXR48460_i: 4-methyl-2-oxopentanoate:[dihydrolipoyllysine-residue (2-methylpropanoyl)transferase] lipoyllysine 2-oxidoreductase (decarboxylating, acceptor-2-methylpropanoylating) | H(+) + 4-methyl-2-oxopentanoate + Enzyme N6-(lipoyl)lysine ⇌ CO(2) + [Dihydrolipoyllysine-residue (2-methylpropanoyl)transferase] S-(3-methylbutanoyl)dihydrolipoyllysine | intracellular | 1.2.4.4 | BAMTA208_12325 or BAMTA208_12330 | -
MNXR595_i: 2-Oxoglutarate dehydrogenase complex | CoA + 2-oxoglutarate + NAD(+) ⇌ NADH(2-) + CO(2) + succinyl-CoA(5-) | intracellular | 1.2.1.52, 1.2.4.2, 1.8.1.4, 2.3.1.61 | BAMTA208_03760 or BAMTA208_07475 or BAMTA208_07480 or BAMTA208_09840 or BAMTA208_12335 | -
MNXR48458_i: 2-oxoglutarate:[dihydrolipoyllysine-residue succinyltransferase]-lipoyllysine 2-oxidoreductase (decarboxylating, acceptor-succinylating) | 2 H(+) + 2-oxoglutarate + Enzyme N6-(lipoyl)lysine ⇌ CO(2) + [Dihydrolipoyllysine-residue succinyltransferase] S-succinyldihydrolipoyllysine | intracellular | 1.2.4.2 | BAMTA208_03760 or BAMTA208_07475 or BAMTA208_07480 or BAMTA208_09840 or BAMTA208_12335 | -
MNXR55423_i: R09094 | H(+) + formate ⇌ CO(2) + H2 | intracellular | - | BAMTA208_11050 or BAMTA208_13355 | -
MNXR5662_i: RXN-13158.c | NAD(+) + (2R,3S)-3-isopropylmalate(2-) ⇌ NADH(2-) + CO(2) + 4-methyl-2-oxopentanoate | intracellular | 1.1.1.85 | BAMTA208_13880 | -
MNXR2968_i: L-Histidinol:NAD+ oxidoreductase | 3 H(+) + 2 NADH(2-) + L-histidine zwitterion ⇌ L-histidinol(1+) + H2O + 2 NAD(+) | intracellular | 1.1.1.23 | BAMTA208_17700 | -
MNXR30608_i: citrate hydroxymutase | isocitrate(3-) ⇌ citrate | intracellular | 4.2.1.3 | BAMTA208_08085 | -
MNXR6217_i: 3-isopropylmalate dehydratase | (2S)-2-isopropylmalate(2-) ⇌ (2R,3S)-3-isopropylmalate(2-) | intracellular | 4.2.1.33 | BAMTA208_13875 or BAMTA208_13870 | -
BIOMASS_REACTION | glycine + L-tyrosine zwitterion + L-aspartate(1-) + L-lysinium(1+) + L-threonine zwitterion + L-isoleucine zwitterion + L-leucine zwitterion + L-valine zwitterion + L-argininium(1+) + L-asparagine zwitterion + glutamate(1-) + L-glutamine zwitterion + L-proline + L-histidine zwitterion + L-alanine zwitterion + L-serine + L-cysteine zwitterion + L-methionine zwitterion + L-phenylalanine + L-tryptophan zwitterion + AMP + GMP(3-) + CMP + UMP(2-) + dAMP + dGMP(2-) + dCMP(2-) + dTMP + glycogen + ATP → ADP + phosphate + biomass | biomass | - | - | -
MNXR17319_i: R07465 | 2-iminoacetate + C15815 + L-tyrosine zwitterion ⇌ 4-methyl-5-(2-phosphonatooxyethyl)thiazole(2-) | intracellular | - | BAMTA208_11755 | -
MNXR17318_i: R07464 | 4-methyl-5-(2-phosphonatooxyethyl)thiazole(2-) ⇌ C15815 + 1-deoxy-D-xylulose 5-phosphate(2-) + L-tyrosine zwitterion | intracellular | - | BAMTA208_11755 | -